Nucleotide Salvage Pathway in Megasphaera micronuciformis F0359
Subsystem of EMBL GEMs Megasphaera micronuciformis F0359, a genome-scale metabolic model of Megasphaera micronuciformis F0359. It holds 79 reactions and 32 genes.
The model file names no subsystems; reactions are grouped by the subsystem or pathway that their identifiers have in BiGG, VMH, KEGG or MetaCyc, so a group may be only a fragment of its pathway.

- AMP + ATP ⇌ 2 ADP in the cytosol. Adenylate kinase (EC 2.7.4.3), encoded by WP_040774545.1.
- AMP + GTP ⇌ ADP + GDP in the cytosol. Adentylate kinase (GTP) (EC 2.7.4.4), encoded by WP_040774545.1.
- ATP + H+ + H2O → ITP + Ammonium in the cytosol. ATP amine hydrolysis (spontaneous) (EC 3.5.4.18), spontaneous (no gene).
- AMP + ITP ⇌ ADP + IDP in the cytosol. Adentylate kinase (ITP), encoded by WP_040774545.1.
- H2O + ITP → H+ + IDP + Phosphate in the cytosol. Nucleoside-triphosphatase (ITP) (EC 3.6.1.5), encoded by WP_006942544.1.
- H2O + ITP → H+ + IMP + Diphosphate in the cytosol. Nucleoside triphosphate pyrophosphorylase (itp) (EC 3.6.1.8), encoded by WP_006942573.1 or WP_040774054.1.
- H2O + IMP → Inosine + Phosphate in the cytosol. 5'-nucleotidase (IMP) (EC 3.1.3.5), encoded by WP_006941157.1 or WP_006941236.1.
- ATP + Inosine → ADP + H+ + IMP in the cytosol. Insosine kinase (EC 2.7.1.73), no gene assigned.
- Inosine + Phosphate ⇌ Hypoxanthine + Alpha-D-Ribose 1-phosphate in the cytosol. Purine-nucleoside phosphorylase (Inosine) (EC 2.4.2.15), encoded by WP_006942539.1.
- Deoxyinosine + Phosphate ⇌ 2-Deoxy-D-ribose 1-phosphate + Hypoxanthine in the cytosol. Purine-nucleoside phosphorylase (Deoxyinosine) (EC 2.4.2.4), encoded by WP_006942539.1.
- Deoxyuridine + Phosphate ⇌ 2-Deoxy-D-ribose 1-phosphate + Uracil in the cytosol. Deoxyuridine phosphorylase (EC 2.4.2.4), encoded by WP_006941156.1 or WP_006942250.1.
- Deoxyadenosine + Phosphate ⇌ 2-Deoxy-D-ribose 1-phosphate + Adenine in the cytosol. Purine-nucleoside phosphorylase (Deoxyadenosine) (EC 2.4.2.1), encoded by WP_006941156.1 or WP_006942539.1.
- Deoxyguanosine + Phosphate ⇌ 2-Deoxy-D-ribose 1-phosphate + Guanine in the cytosol. Purine-nucleoside phosphorylase (Deoxyguanosine) (EC 2.4.2.4), encoded by WP_006942539.1.
- Phosphate + Thymidine ⇌ 2-Deoxy-D-ribose 1-phosphate + Thymine in the cytosol. Thymidine phosphorylase (EC 2.4.2.4), encoded by WP_006942250.1.
- Guanine + 5-Phospho-alpha-D-ribose 1-diphosphate → GMP + Diphosphate in the cytosol. Guanine phosphoribosyltransferase (EC 2.4.2.8), encoded by WP_006942102.1.
- ATP + GMP ⇌ ADP + GDP in the cytosol. Guanylate kinase (GMP:ATP) (EC 2.7.4.8), encoded by WP_006942555.1.
- GMP + H2O → Guanosine + Phosphate in the cytosol. 5'-nucleotidase (GMP) (EC 3.1.3.5), encoded by WP_006941157.1 or WP_006941236.1.
- Guanosine + Phosphate ⇌ Guanine + Alpha-D-Ribose 1-phosphate in the cytosol. Purine-nucleoside phosphorylase (Guanosine) (EC 2.4.2.15), encoded by WP_006942539.1.
- Adenosine + Phosphate ⇌ Adenine + Alpha-D-Ribose 1-phosphate in the cytosol. Purine-nucleoside phosphorylase (Adenosine) (EC 2.4.2.1), encoded by WP_006941156.1 or WP_006942539.1.
- Adenine + 5-Phospho-alpha-D-ribose 1-diphosphate → AMP + Diphosphate in the cytosol. Adenine phosphoribosyltransferase (EC 2.4.2.8), encoded by WP_006942102.1.
- Phosphate + Xanthosine ⇌ Alpha-D-Ribose 1-phosphate + Xanthine in the cytosol. Purine-nucleoside phosphorylase (Xanthosine) (EC 2.4.2.1), encoded by WP_006942539.1.
- Phosphate + Uridine ⇌ Alpha-D-Ribose 1-phosphate + Uracil in the cytosol. Pyrimidine-nucleoside phosphorylase (uracil) (EC 2.4.2.3), encoded by WP_006941156.1 or WP_006942250.1.
- 5-Phospho-alpha-D-ribose 1-diphosphate + Uracil → Diphosphate + UMP in the cytosol. Uracil phosphoribosyltransferase (EC 2.4.2.9), encoded by WP_006941515.1 or WP_006941887.1.
- H2O + UMP → Phosphate + Uridine in the cytosol. 5'-nucleotidase (UMP) (EC 3.1.3.5), encoded by WP_006941157.1 or WP_006941236.1.
- ATP + Uridine → ADP + H+ + UMP in the cytosol. Uridine kinase  ATPUridine (EC 2.7.1.48), encoded by WP_006941896.1.
- ATP + UMP ⇌ ADP + UDP in the cytosol. UMP kinase (EC 2.7.4.4), encoded by WP_006942911.1 or WP_040774025.1.
- GTP + Uridine → GDP + H+ + UMP in the cytosol. Uridine kinase (GTP:Uridine) (EC 2.7.1.48), encoded by WP_006941896.1.
- 5-Phospho-alpha-D-ribose 1-diphosphate + Xanthine → Diphosphate + Xanthosine 5'-phosphate in the cytosol. Xanthine phosphoribosyltransferase (EC 2.4.2.8), encoded by WP_006943170.1.
- H2O + Xanthosine 5'-phosphate → Phosphate + Xanthosine in the cytosol. 5'-nucleotidase (XMP) (EC 3.1.3.5), encoded by WP_006941157.1 or WP_006941236.1.
- Cytosine + H+ + H2O → Ammonium + Uracil in the cytosol. Cytosine deaminase (EC 3.5.4.1), encoded by WP_006942362.1.
- ATP + CMP ⇌ ADP + CDP in the cytosol. Cytidylate kinase (CMP) (EC 2.7.4.25), encoded by WP_006942911.1.
- CDP + H+ + Phosphoenolpyruvate → CTP + Pyruvate in the cytosol. Pyruvate kinase(4) (EC 2.7.1.40), encoded by WP_006942388.1.
- CTP + H2O → CDP + H+ + Phosphate in the cytosol. Nucleoside-triphosphatase (CTP) (EC 3.6.1.5), encoded by WP_006942544.1.
- CDP + Reduced thioredoxin → DCDP + H2O + Oxidized thioredoxin in the cytosol. Ribonucleoside-diphosphate reductase (CDP) (EC 1.17.4.1), encoded by WP_006943031.1.
- ATP + DCMP ⇌ ADP + DCDP in the cytosol. Cytidylate kinase (dCMP) (EC 2.7.4.25), encoded by WP_006942911.1.
- CTP + H2O → CMP + H+ + Diphosphate in the cytosol. Nucleoside triphosphate pyrophosphorylase (ctp) (EC 3.6.1.8), encoded by WP_040774054.1.
- CTP + Reduced thioredoxin → DCTP + H2O + Oxidized thioredoxin in the cytosol. Ribonucleoside triphosphate reductase  CTP (EC 1.17.4.2), encoded by WP_006941506.1.
- DCTP + H+ + H2O → DUTP + Ammonium in the cytosol. DCTP deaminase (EC 3.5.4.13), encoded by WP_006942467.1.
- DUTP + H2O → DUMP + H+ + Diphosphate in the cytosol. DUTP diphosphatase (EC 3.6.1.23), encoded by WP_006941223.1 or WP_006941271.1 or WP_083801176.1.
- DUMP + H2O → Deoxyuridine + Phosphate in the cytosol. 5'-nucleotidase (dUMP) (EC 3.1.3.89), encoded by WP_006941236.1 or WP_006943187.1.
- DUMP + 5,10-Methylenetetrahydrofolate → 7,8-Dihydrofolate + DTMP in the cytosol. Thymidylate synthase (EC 2.1.1.45), encoded by WP_040773169.1.
- ATP + DTMP ⇌ ADP + DTDP in the cytosol. DTMP kinase (EC 2.7.4.9), encoded by WP_006941269.1.
- ATP + DTDP ⇌ ADP + DTTP in the cytosol. Nucleoside-diphosphate kinase (ATP:dTDP) (EC 2.7.4.6), no gene assigned.
- DTTP + H2O → DTMP + H+ + Diphosphate in the cytosol. Nucleoside triphosphate pyrophosphorylase (dttp) (EC 3.6.1.19), encoded by WP_006941271.1 or WP_040774054.1.
- DTMP + H2O → Phosphate + Thymidine in the cytosol. 5'-nucleotidase (dTMP) (EC 3.1.3.89), encoded by WP_006941236.1 or WP_006943187.1.
- ATP + DUMP ⇌ ADP + DUDP in the cytosol. Uridylate kinase (dUMP) (EC 2.7.4.9), encoded by WP_006942911.1 or WP_040774025.1.
- DCTP + H2O → DCMP + H+ + Diphosphate in the cytosol. Nucleoside triphosphate pyrophosphorylase (dctp) (EC 3.6.1.65), encoded by WP_006941271.1 or WP_040774054.1.
- DCMP + H2O → Deoxycytidine + Phosphate in the cytosol. 5'-nucleotidase (dCMP) (EC 3.1.3.89), encoded by WP_006941236.1 or WP_006943187.1.
- Deoxycytidine + H+ + H2O → Deoxyuridine + Ammonium in the cytosol. Deoxycytidine deaminase (EC 3.5.4.5), encoded by WP_006942679.1.
- GTP + H+ + H2O → Ammonium + XTP in the cytosol. GTP amine hydrolysis (spontaneous), spontaneous (no gene).
- H2O + XTP → H+ + Diphosphate + Xanthosine 5'-phosphate in the cytosol. Nucleoside triphosphate pyrophosphorylase (xtp) (EC 3.6.1.66), encoded by WP_006942573.1.
- ATP + H+ + Nicotinate D-ribonucleotide ⇌ Deamino-NAD+ + Diphosphate in the cytosol. Nicotinate-nucleotide adenylyltransferase (EC 2.7.7.18), encoded by WP_006942481.1.
- CMP + H2O → Cytidine + Phosphate in the cytosol. 5'-nucleotidase (CMP) (EC 3.1.3.91), encoded by WP_006941157.1 or WP_006941236.1.
- Cytidine + H+ + H2O → Ammonium + Uridine in the cytosol. Cytidine deaminase (EC 3.5.4.5), encoded by WP_006942679.1.
- Cytidine + GTP → CMP + GDP + H+ in the cytosol. Cytidine kinase (GTP) (EC 2.7.1.48), encoded by WP_006941896.1.
- AMP + H2O → Adenosine + Phosphate in the cytosol. 5'-nucleotidase (AMP) (EC 3.1.3.5), encoded by WP_006941157.1 or WP_006941236.1.
- Adenosine + ATP → ADP + AMP + H+ in the cytosol. Adenosine kinase (EC 2.7.1.74), encoded by WP_040774545.1.
- GTP + H2O → GDP + H+ + Phosphate in the cytosol. Nucleoside-triphosphatase (GTP) (EC 3.6.5.6), encoded by WP_006942544.1.
- GTP + H2O → GMP + H+ + Diphosphate in the cytosol. Nucleoside triphosphate pyrophosphorylase (gtp) (EC 3.6.1.8), encoded by WP_040774054.1.
- ATP + H2O → AMP + H+ + Diphosphate in the cytosol. Nucleoside triphosphate pyrophosphorylase (atp) (EC 3.6.1.8), encoded by WP_040774054.1.
- H+ + Phosphoenolpyruvate + UDP → Pyruvate + UTP in the cytosol. Pyruvate kinase(2) (EC 2.7.1.40), encoded by WP_006942388.1.
- H2O + UTP → H+ + Diphosphate + UMP in the cytosol. Nucleoside triphosphate pyrophosphorylase (utp) (EC 3.6.1.8), encoded by WP_040774054.1.
- Reduced thioredoxin + UTP → DUTP + H2O + Oxidized thioredoxin in the cytosol. Ribonucleoside triphosphate reductase  UTP (EC 1.17.4.2), encoded by WP_006941506.1.
- GDP + H+ + Phosphoenolpyruvate → GTP + Pyruvate in the cytosol. Pyruvate kinase(3) (EC 2.7.1.40), encoded by WP_006942388.1.
- ADP + Reduced thioredoxin → DADP + H2O + Oxidized thioredoxin in the cytosol. Ribonucleoside-diphosphate reductase (ADP) (EC 1.17.4.1), encoded by WP_006943031.1.
- ATP + DAMP ⇌ ADP + DADP in the cytosol. Deoxyadenylate kinase (EC 2.7.4.3), encoded by WP_006941962.1 or WP_040774545.1.
- GDP + Reduced thioredoxin → DGDP + H2O + Oxidized thioredoxin in the cytosol. Ribonucleoside-diphosphate reductase (GDP) (EC 1.17.4.1), encoded by WP_006943031.1.
- ATP + DGMP ⇌ ADP + DGDP in the cytosol. Deoxyguanylate kinase (dGMP:ATP) (EC 2.7.4.8), encoded by WP_006942555.1.
- Reduced thioredoxin + UDP → DUDP + H2O + Oxidized thioredoxin in the cytosol. Ribonucleoside-diphosphate reductase (UDP) (EC 1.17.4.1), encoded by WP_006943031.1.
- ATP + Reduced thioredoxin → DATP + H2O + Oxidized thioredoxin in the cytosol. Ribonucleoside triphosphate reductase  ATP (EC 1.17.4.2), encoded by WP_006941506.1.
- DATP + H+ + H2O → DITP + Ammonium in the cytosol. DATP amine hydrolysis (spontaneous), spontaneous (no gene).
- DITP + H2O → DIMP + H+ + Diphosphate in the cytosol. Nucleoside triphosphate pyrophosphorylase (ditp) (EC 3.6.1.66), encoded by WP_006942573.1 or WP_040774054.1.
- DIMP + H2O → Deoxyinosine + Phosphate in the cytosol. 5'-nucleotidase (dIMP), encoded by WP_006941236.1 or WP_006943187.1.
- DATP + H2O → DAMP + H+ + Diphosphate in the cytosol. Nucleoside triphosphate pyrophosphorylase (datp) (EC 3.6.1.19), encoded by WP_040774054.1.
- DAMP + H2O → Deoxyadenosine + Phosphate in the cytosol. 5'-nucleotidase (dAMP) (EC 3.1.3.89), encoded by WP_006941236.1 or WP_006943187.1.
- GTP + Reduced thioredoxin → DGTP + H2O + Oxidized thioredoxin in the cytosol. Ribonucleoside triphosphate reductase  GTP (EC 1.17.4.2), encoded by WP_006941506.1.
- DGTP + H2O → DGMP + H+ + Diphosphate in the cytosol. Nucleoside triphosphate pyrophosphorylase (dgtp) (EC 3.6.1.19), encoded by WP_040774054.1.
- DGMP + H2O → Deoxyguanosine + Phosphate in the cytosol. 5'-nucleotidase (dGMP) (EC 3.1.3.89), encoded by WP_006941236.1 or WP_006943187.1.
- DGTP + H2O → Deoxyguanosine + Inorganic triphosphate in the cytosol. Nucleoside triphosphate tripolyhydrolase (EC 3.1.5.1), encoded by WP_006942150.1.